ec042 (PaulineGHG/aucomana): cinnamate and 3-hydroxycinnamate degradation to 2-hydroxypentadienoate
Organism: an organism or community that the file does not name
3 reactions and 6 genes.

1. 2-hydroxy-6-ketonona-2,4-dienedioic acid hydrolase
   (2Z,4E,7E)-2-hydroxy-6-oxonona-2,4,7-triene-1,9-dioate + H2O => (2Z)-2-hydroxypenta-2,4-dienoate + fumarate + H+  (cytosol)
   Genes: EC042_0386

2. 3-phenylpropionate dioxygenase
   cinnamate + NADH + dioxygen + H+ => (2E)-3-(5,6-dihydroxycyclohexa-1,3-dien-1-yl)prop-2-enoate + NAD+  (cytosol)
   Genes: (EC042_2742) or (EC042_2744) or (EC042_2743) or (EC042_2746)

3. 2,3-dihydroxy-2,3-dihydro-phenylpropionate dehydrogenase
   (2E)-3-(5,6-dihydroxycyclohexa-1,3-dien-1-yl)prop-2-enoate + NAD+ => 2,3-dihydroxy-trans-cinnamate + NADH + H+  (cytosol)
   Genes: EC042_2745